Cardiolipin Biosynthesis CL(11:0/11:0/12:0/a-13:0) (PW184158)

Organism: Homo sapiens
Category: Metabolic

Reactions among these elements
1. Dihydroxyacetone phosphate + NADH => Glycerol 3-phosphate + NAD; catalyst: Glycerol-3-phosphate dehydrogenase [NAD(+)], cytoplasmic (GPD1)

Proteins
Glycerol-3-phosphate dehydrogenase [NAD(+)], cytoplasmic (GPD1, P21695); 1-Acyl-sn-glycerol-3-phosphate acyltransferase epsilon (AGPAT5, Q9NUQ2); Phosphatidate cytidylyltransferase 2 (CDS2, O95674); CDP-diacylglycerol--glycerol-3-phosphate 3-phosphatidyltransferase, mitochondrial (PGS1, Q32NB8); Phosphatidylglycerophosphatase and protein-tyrosine phosphatase 1 (PTPMT1, Q8WUK0); Cardiolipin synthase (CRLS1, Q9UJA2); Glycerol-3-phosphate acyltransferase

Genes in the diagram
GPAM

Metabolites
Coenzyme A; Cytidine monophosphate; Cytidine triphosphate; Dihydroxyacetone phosphate; Glycerol 3-phosphate; Hydrogen Ion; NAD; NADH; PG(16:0/16:0); Phosphate; Pyrophosphate; Undecanoyl-CoA; Water

Summary
Cardiolipin (CL) is an important component of the inner mitochondrial membrane where it constitutes about 20% of the total lipid composition. It is essential for the optimal function of numerous enzymes that are involved in mitochondrial energy metabolism (Wikipedia). Cardiolipin biosynthesis occurs mainly in the mitochondria, but there also exists an alternative synthesis route for CDP-diacylglycerol that takes place in the endoplasmic reticulum. This second route may supplement this pathway. All membrane-localized enzymes are coloured dark green in the image. First, dihydroxyacetone phosphate (or glycerone phosphate) from glycolysis is used by the cytosolic enzyme glycerol-3-phosphate dehydrogenase [NAD(+)] to synthesize sn-glycerol 3-phosphate. Second, the mitochondrial outer membrane enzyme glycerol-3-phosphate acyltransferase esterifies an acyl-group to the sn-1 position of sn-glycerol 3-phosphate to form 1-acyl-sn-glycerol 3-phosphate (lysophosphatidic acid or LPA). Third, the enzyme 1-acyl-sn-glycerol-3-phosphate acyltransferase converts LPA into phosphatidic acid (PA or 1,2-diacyl-sn-glycerol 3-phosphate) by esterifying an acyl-group to the sn-2 position of the glycerol backbone. PA is then transferred to the inner mitochondrial membrane to continue cardiolipin synthesis. Fourth, magnesium-dependent phosphatidate cytidylyltransferase catalyzes the conversion of PA into CDP-diacylglycerol. Fifth, CDP-diacylglycerol--glycerol-3-phosphate 3-phosphatidyltransferase synthesizes phosphatidylglycerophosphate (PGP). Sixth, phosphatidylglycerophosphatase and protein-tyrosine phosphatase dephosphorylates PGP to form phosphatidylglycerol (PG). Last, cardiolipin synthase catalyzes the synthesis of cardiolipin by transferring a phosphatidyl group from a second CDP-diacylglycerol to PG. It requires a divalent metal cation cofactor.

References
PMID 16678169, PMID 21173190, PMID 22409430, PMID 18238778, PMID 16460752